One subsystem of AGORA2 Streptococcus agalactiae GD201008 001, a genome-scale metabolic model of Streptococcus agalactiae GD201008 001, version 2.01: 29 reactions and 28 genes.

reaction | equation | compartment | EC | gene rule | PMID
4-amino-4-deoxychorismate synthase | chorismate + L-glutamine → 4-amino-4-deoxychorismate + L-glutamate | cytosol | 2.6.1.85 | 1203670.3.1426_22.peg or 1203670.3.484_21.peg | -
4-aminobenzoate synthase | 4-amino-4-deoxychorismate → 4-Aminobenzoate + proton + Pyruvate | cytosol | 4.1.3.38 | 1203670.3.1426_22.peg | -
dihydropteroate synthase | 2-Amino-4-hydroxy-6-hydroxymethyl-7,8-dihydropteridine + 4-Aminobenzoate → Dihydropteroate + Water | cytosol | 2.5.1.15 | (A964_RS05675 or WP_000690159.1) or aroA [WP_000772014.1] | -
dihydrofolate synthase | ATP + Dihydropteroate + L-glutamate → ADP + 7,8-Dihydrofolate + proton + hydrogenphosphate | cytosol | 6.3.2.12 | 1203670.3.1080_11_19.peg | -
dihydrofolate reductase | 7,8-Dihydrofolate + Nicotinamide adenine dinucleotide phosphate ⇌ Folate + Nicotinamide adenine dinucleotide phosphate - reduced | cytosol | 1.5.1.3 | QOR44_RS06445 [WP_000166043.1] or WP_000358401.1 or A964_RS06390 | -
Dihydrofolate Reductase | 7,8-Dihydrofolate + proton + Nicotinamide adenine dinucleotide phosphate - reduced ⇌ Nicotinamide adenine dinucleotide phosphate + 5,6,7,8-Tetrahydrofolate | cytosol | 1.5.1.3 | 1203670.3.1220_12.peg | -
5-Formyltetrahydrofolate:L-glutamate N-formiminotransferase | 5-formyltetrahydrofolate(2-) + L-glutamate ⇌ proton + N-Formyl-L-glutamate + 5,6,7,8-Tetrahydrofolate | cytosol | - | fmt [WP_000163893.1] or A964_RS01905 | -
TetrahydrofolateL-glutamate gamma-ligase (ADP-forming) | ATP + L-glutamate + 5,6,7,8-Tetrahydrofolate → ADP + proton + hydrogenphosphate + Tetrahydrofolyl-[Glu](2) | cytosol | 6.3.2.17 | 1203670.3.1080_11_19.peg | -
Formate-Tetrahydrofolate Ligase | ATP + Formate + 5,6,7,8-Tetrahydrofolate → 10-Formyltetrahydrofolate + ADP + hydrogenphosphate | cytosol | 6.3.2.17 | A964_RS05390 or WP_000845309.1 | -
Folylpolyglutamate Synthetase (10Fthf) | 10-Formyltetrahydrofolate + ATP + 4 L-glutamate → 10-formyltetrahydrofolate-[Glu](5) + ADP + 3 Water + proton + hydrogenphosphate | cytosol | 6.3.2.17 | A964_RS05685 and (WP_000222122.1 or A964_RS05685) | -
Methenyltetrahydrofolate Cyclohydrolase | Water + 5,10-Methenyltetrahydrofolate ⇌ 10-Formyltetrahydrofolate + proton | cytosol | 3.5.4.9 | (WP_000845309.1 or A964_RS05390) or (A964_RS02950 and A964_RS02950) | -
Glutamate formiminotransferase (EC 2.1.2.5) @ Glutamate formyltransferase | 5-Formiminotetrahydrofolate + L-glutamate ⇌ N-Formimidoyl-L-glutamate + proton + 5,6,7,8-Tetrahydrofolate | cytosol | 2.1.2.5 | fmt [WP_000163893.1] or A964_RS01905 | -
Glycine Cleavage System | Glycine + Nicotinamide adenine dinucleotide + 5,6,7,8-Tetrahydrofolate → Carbon dioxide + 5,10-Methylenetetrahydrofolate + Nicotinamide adenine dinucleotide - reduced + Ammonium | cytosol | 2.1.2.10 | WP_000685111.1 or A964_RS00300 | -
methylenetetrahydrofolate reductase NADPH2 | 5-Methyltetrahydrofolate + Nicotinamide adenine dinucleotide phosphate ⇌ 2 proton + 5,10-Methylenetetrahydrofolate + Nicotinamide adenine dinucleotide phosphate - reduced | cytosol | 1.5.1.20 | A964_RS09655 | -
Methylenetetrahydrofolate Dehydrogenase (NADP) | 5,10-Methylenetetrahydrofolate + Nicotinamide adenine dinucleotide phosphate ⇌ 5,10-Methenyltetrahydrofolate + Nicotinamide adenine dinucleotide phosphate - reduced | cytosol | 1.5.1.5 | A964_RS02950 and A964_RS02950 | -
aminomethyltransferase | 5-formyltetrahydrofolate(2-) + proton ⇌ Water + 5,10-Methenyltetrahydrofolate | cytosol | - | WP_000685111.1 or A964_RS00300 | -
rxn03005 | N2-Formyl-N1-(5-phospho-D-ribosyl)glycinamide + 2 proton + 5,6,7,8-Tetrahydrofolate ⇌ N1-(5-Phospho-D-ribosyl)glycinamide + Water + 5,10-Methenyltetrahydrofolate | cytosol | - | A964_RS00300 or WP_000685111.1 | -
dihydropteroate synthase | 2-Amino-4-hydroxy-6-hydroxymethyl-7,8-dihydropteridine diphosphate + 4-Aminobenzoate → Dihydropteroate + Diphosphate | cytosol | 2.5.1.15 | 1203670.3.1078.peg | -
alkaline phosphatase (Dihydroneopterin) | 7,8-dihydroneopterin 3-triphosphate(4-) + 3 Water → Dihydroneopterin + 2 proton + 3 hydrogenphosphate | cytosol | 3.1.3.1 | QOR44_RS06790 [WP_000721261.1] | -
dihydroneopterin aldolase | Dihydroneopterin → 2-Amino-4-hydroxy-6-hydroxymethyl-7,8-dihydropteridine + glycolaldehyde | cytosol | 4.1.2.25 | 1203670.3.1077_7.peg | -
2-amino-4-hydroxy-6-hydroxymethyldihydropteridine diphosphokinase | 2-Amino-4-hydroxy-6-hydroxymethyl-7,8-dihydropteridine + ATP → 2-Amino-4-hydroxy-6-hydroxymethyl-7,8-dihydropteridine diphosphate + AMP + proton | cytosol | 2.7.6.3 | 1203670.3.1076.peg | -
Meso-diaminopimelate D-dehydrogenase | meso-2,6-Diaminoheptanedioate + Water + Nicotinamide adenine dinucleotide phosphate ⇌ proton + L-2-Amino-6-oxopimelate + Nicotinamide adenine dinucleotide phosphate - reduced + Ammonium | cytosol | 1.4.1.16 | WP_000200435.1 | -
Dihydroneopterin triphosphate pyrophosphatase | 7,8-dihydroneopterin 3-triphosphate(4-) + Water → Dihydroneopterin monophosphate + proton + Diphosphate | cytosol | 3.6.1.- | - | -
Dihydroneopterin monophosphate dephosphorylase | Dihydroneopterin monophosphate + Water → Dihydroneopterin + hydrogenphosphate | cytosol | 3.6.1.- | - | -
5-Formethyltetrahydrofolate Cyclo-Ligase | 5-formyltetrahydrofolate(2-) + ATP → ADP + 5,10-Methenyltetrahydrofolate + hydrogenphosphate | cytosol | 6.3.3.2 | WP_000412413.1 or A964_RS02365 | -
GTP 7, 8-8, 9-Dihydrolase | GTP + Water → Formamidopyrimidine nucleoside triphosphate | cytosol | 3.5.4.16 | A964_RS05680 | -
Formamidopyrimidine Nucleoside Triphosphate 7, 8-8, 9-Dihydrolase | Formamidopyrimidine nucleoside triphosphate + Water → 2,5-Diaminopyrimidine nucleoside triphosphate + Formate + proton | cytosol | 3.5.4.16 | A964_RS05680 | -
GTP 7, 8-8, 9-Dihydrolase | 2,5-Diaminopyrimidine nucleoside triphosphate → 2,5-Diamino-6-(5-triphosphoryl-3,4-trihydroxy-2-oxopentyl)- amino-4-oxopyrimidine | cytosol | 3.5.4.16 | A964_RS05680 | -
2-Amino-4-Hydroxy-6- (Erythro-1, 2, 3-Trihydroxypropyl) Dihydropteridine Triphosphate 7, 8-8, 9-Dihydrolase | 7,8-dihydroneopterin 3-triphosphate(4-) + Water → 2,5-Diamino-6-(5-triphosphoryl-3,4-trihydroxy-2-oxopentyl)- amino-4-oxopyrimidine | cytosol | 3.5.4.16 | A964_RS05680 | -

Subsystem: Folate metabolism